Pathway: O-Antigen repeat unit biosynthesis - Elizabethkingia anophelis FMS-007
KEGG pathway emn00542
Organism: Elizabethkingia anophelis FMS-007 (Prokaryotes > Bacteria > Bacteroidota > Elizabethkingia)
Genes are placed on KEGG's reference pathway by orthology. The organism may not use every step.
Class: Metabolism > Glycan biosynthesis and metabolism

## Genes
  M876_13840: hypothetical protein [K02851; EC 2.7.8.33, 2.7.8.35]
